Cardiolipin Biosynthesis CL(16:1(9Z)/18:0/18:2(9Z,12Z)/20:4(5Z,8Z,11Z,14Z)) (SMP0098791, PW099814)

Organism: Drosophila melanogaster
Category: Metabolic

Summary:
Cardiolipin (CL) is an important component of the inner mitochondrial membrane where it constitutes about 20% of the total lipid composition. It is essential for the optimal function of numerous enzymes that are involved in mitochondrial energy metabolism (Wikipedia). Cardiolipin biosynthesis occurs mainly in the mitochondria, but there also exists an alternative synthesis route for CDP-diacylglycerol that takes place in the endoplasmic reticulum. This second route may supplement this pathway. All membrane-localized enzymes are coloured dark green in the image. First, dihydroxyacetone phosphate (or glycerone phosphate) from glycolysis is used by the cytosolic enzyme glycerol-3-phosphate dehydrogenase [NAD(+)] to synthesize sn-glycerol 3-phosphate. Second, the mitochondrial outer membrane enzyme glycerol-3-phosphate acyltransferase esterifies an acyl-group to the sn-1 position of sn-glycerol 3-phosphate to form 1-acyl-sn-glycerol 3-phosphate (lysophosphatidic acid or LPA). Third, the enzyme 1-acyl-sn-glycerol-3-phosphate acyltransferase converts LPA into phosphatidic acid (PA or 1,2-diacyl-sn-glycerol 3-phosphate) by esterifying an acyl-group to the sn-2 position of the glycerol backbone. PA is then transferred to the inner mitochondrial membrane to continue cardiolipin synthesis. Fourth, magnesium-dependent phosphatidate cytidylyltransferase catalyzes the conversion of PA into CDP-diacylglycerol. Fifth, CDP-diacylglycerol--glycerol-3-phosphate 3-phosphatidyltransferase synthesizes phosphatidylglycerophosphate (PGP). Sixth, phosphatidylglycerophosphatase and protein-tyrosine phosphatase dephosphorylates PGP to form phosphatidylglycerol (PG). Last, cardiolipin synthase catalyzes the synthesis of cardiolipin by transferring a phosphatidyl group from a second CDP-diacylglycerol to PG. It requires a divalent metal cation cofactor.

Steps:
1. NADH + Dihydroxyacetone phosphate + Hydrogen Ion => NAD + Glycerol 3-phosphate; catalyst: Glycerol-3-phosphate dehydrogenase [NAD(+)], cytoplasmic (Gpdh)
2. Palmitoleyl-CoA + Glycerol 3-phosphate => Coenzyme A + LPA(16:1(9Z)/0:0); catalyst: BcDNA.GH07066 (mino)
3. Stearoyl-CoA + LPA(16:1(9Z)/0:0) => Coenzyme A + PA(16:1(9Z)/18:0); catalyst: 1-acyl-sn-glycerol-3-phosphate acyltransferase (Agpat1)
4. Transport: PA(16:1(9Z)/18:0) [Mitochondrial Outer Membrane] => PA(16:1(9Z)/18:0) [Mitochondrial Inner Membrane]
5. PA(16:1(9Z)/18:0) + Cytidine triphosphate => Pyrophosphate + CDP-DG(16:1(9Z)/18:0); catalyst: Phosphatidate cytidylyltransferase (CdsA-RA); EC 2.7.7.41
6. CDP-DG(16:1(9Z)/18:0) + Glycerol 3-phosphate => PGP(16:1(9Z)/18:0) + Cytidine monophosphate; catalyst: CDP-diacylglycerol--glycerol-3-phosphate 3-phosphatidyltransferase (PL D); EC 2.7.8.5
7. PGP(16:1(9Z)/18:0) + Water => PG(16:1(9Z)/18:0) + Phosphate; catalyst: Phosphatidylglycerophosphatase and protein-tyrosine phosphatase 1 (PTPMT1)
8. CDP-DG(18:2(9Z,12Z)/20:4(5Z,8Z,11Z,14Z)) + PG(16:1(9Z)/18:0) => Cytidine monophosphate + CL(16:1(9Z)/18:0/18:2(9Z,12Z)/20:4(5Z,8Z,11Z,14Z)); catalyst: Probable cardiolipin synthase (CMP-forming) (CLS)

Linked pathways:
Glycolysis via Dihydroxyacetone phosphate

Proteins:
Phosphatidate cytidylyltransferase (CdsA-RA, B6IDT4); BcDNA.GH07066 (mino, Q9Y137); 1-acyl-sn-glycerol-3-phosphate acyltransferase (Agpat1, Q9VYJ4); Glycerol-3-phosphate dehydrogenase [NAD(+)], cytoplasmic (Gpdh, Q9VML0); CDP-diacylglycerol--glycerol-3-phosphate 3-phosphatidyltransferase (PL D, Q9VE36); Phosphatidylglycerophosphatase and protein-tyrosine phosphatase 1 (PTPMT1, Q9VCI6); Probable cardiolipin synthase (CMP-forming) (CLS, Q9VBN4)

Metabolites:
CDP-DG(16:1(9Z)/18:0); CDP-DG(18:2(9Z,12Z)/20:4(5Z,8Z,11Z,14Z)); CL(16:1(9Z)/18:0/18:2(9Z,12Z)/20:4(5Z,8Z,11Z,14Z)); Coenzyme A; Cytidine monophosphate; Cytidine triphosphate; Dihydroxyacetone phosphate; Glycerol 3-phosphate; Hydrogen Ion; LPA(16:1(9Z)/0:0); NAD; NADH; PA(16:1(9Z)/18:0); PG(16:1(9Z)/18:0); PGP(16:1(9Z)/18:0); Palmitoleyl-CoA; Phosphate; Pyrophosphate; Stearoyl-CoA; Water